Fatty acid biosynthesis in Escherichia coli NCCP15658
Subsystem of AGORA2 Escherichia coli NCCP15658, a genome-scale metabolic model of Escherichia coli NCCP15658, version 2.01. It holds 3 reactions and 2 genes.

- 3-Hydroxy-OPC4-CoA + NAD+ <-> 3-Oxo-OPC4-CoA + H+ + NADH in the cytosol. 3-Hydroxy-OPC4-CoA :NAD+ Oxidoreductase, encoded by WAI_RS0115585 or WAI_RS0123685.
- 3-Hydroxy-OPC6-CoA + NAD+ <-> 3-Oxo-OPC6-CoA + H+ + NADH in the cytosol. 3-Hydroxy-OPC6-CoA:NAD+ Oxidoreductase, encoded by WAI_RS0123685 or WAI_RS0115585.
- 3-Hydroxy-OPC8-CoA + NAD+ <-> 3-Oxo-OPC8-CoA + H+ + NADH in the cytosol. 3-Hydroxy-OPC8-CoA:NAD+ Oxidoreductase, encoded by WAI_RS0115585 or WAI_RS0123685.

Genes: WAI_RS0115585, WAI_RS0123685